Pyrimidine metabolism in an organism or community that the file does not name
Subsystem of AAA027J17 (celawson87/reverseEcology), a genome-scale metabolic model of an organism or community that the file does not name. It holds 11 reactions and 14 genes.
The model file names no subsystems; reactions are grouped by the subsystem or pathway that their identifiers have in BiGG, VMH, KEGG or MetaCyc, so a group may be only a fragment of its pathway.

1. Carbamoyl-phosphate:L-aspartate carbamoyltransferase (rxn01018_c), EC 2.1.3.2
   L-Aspartate + Carbamoylphosphate => N-Carbamoyl-L-aspartate  (cytosol)
   Genes: AAA027J17_CDS_1960

2. (S)-Dihydroorotate amidohydrolase (rxn01465_c), EC 3.5.2.3
   S-Dihydroorotate <=> N-Carbamoyl-L-aspartate  (cytosol)
   Genes: AAA027J17_CDS_1959

3. Cytidine aminohydrolase (rxn01368_c), EC 3.5.4.5
   Cytidine => Uridine  (cytosol)
   Genes: AAA027J17_CDS_993 or AAA027J17_CDS_998

4. Deoxycytidine aminohydrolase (rxn01800_c), EC 3.5.4.14, 3.5.4.5
   Deoxycytidine => Deoxyuridine  (cytosol)
   Genes: AAA027J17_CDS_993 or AAA027J17_CDS_998

5. deoxyuridine:orthophosphate 2-deoxy-D-ribosyltransferase (rxn01799_c), EC 2.4.2.1, 2.4.2.23, 2.4.2.3
   Deoxyuridine <=> Uracil + deoxyribose-1-phosphate  (cytosol)
   Genes: AAA027J17_CDS_1005

6. UMP:pyrophosphate phosphoribosyltransferase (rxn00711_c), EC 2.4.2.9
   Uracil + PRPP => UMP  (cytosol)
   Genes: (AAA027J17_CDS_1483 or AAA027J17_CDS_1961) and AAA027J17_CDS_1961

7. Uracil hydro-lyase (adding D-ribose 5-phosphate) (rxn00776_c), EC 3.2.-.-, 4.2.1.70
   Uracil + ribose-5-phosphate => Pseudouridine 5'-phosphate  (cytosol)
   Genes: ((AAA027J17_CDS_1643 or AAA027J17_CDS_1639) and AAA027J17_CDS_1598) or unknown genes and AAA027J17_CDS_1299 and unknown genes

8. Thymidine:orthophosphate deoxyribosyltransferase (rxn01146_c), EC 2.4.2.2, 2.4.2.4
   Thymidine <=> Thymine + deoxyribose-1-phosphate  (cytosol)
   Genes: AAA027J17_CDS_999

9. dCTP aminohydrolase (rxn01672_c), EC 3.5.4.13
   dCTP => dUTP  (cytosol)
   Genes: AAA027J17_CDS_1590

10. TRDR (rxn05289_c), EC 1.6.4.5, 1.8.1.9
   trdox <=> trdrd  (cytosol)
   Genes: AAA027J17_CDS_1569

11. CTP aminohydrolase (rxn00407_c), EC 3.5.4.13
   CTP => UTP  (cytosol)
   Genes: AAA027J17_CDS_1590